# Cardiolipin Biosynthesis CL(i-13:0/a-15:0/i-14:0/a-17:0) (SMP0055733, PW056650)

Organism: Homo sapiens
Category: Disease

## Description
Cardiolipin (CL) is an important component of the inner mitochondrial membrane where it constitutes about 20% of the total lipid composition. It is essential for the optimal function of numerous enzymes that are involved in mitochondrial energy metabolism. (Wikipedia) Cardiolipin biosynthesis occurs mainly in the mitochondria, but there also exists an alternative synthesis route for CDP-diacylglycerol that takes place in the endoplasmic reticulum. This second route may supplement this pathway. All membrane-localized enzymes are coloured dark green in the image. First, dihydroxyacetone phosphate (or glycerone phosphate) from glycolysis is used by the cytosolic enzyme glycerol-3-phosphate dehydrogenase [NAD(+)] to synthesize sn-glycerol 3-phosphate. Second, the mitochondrial outer membrane enzyme glycerol-3-phosphate acyltransferase esterifies an acyl-group to the sn-1 position of sn-glycerol 3-phosphate to form 1-acyl-sn-glycerol 3-phosphate (lysophosphatidic acid or LPA). Third, the enzyme 1-acyl-sn-glycerol-3-phosphate acyltransferase converts LPA into phosphatidic acid (PA or 1,2-diacyl-sn-glycerol 3-phosphate) by esterifying an acyl-group to the sn-2 position of the glycerol backbone. PA is then transferred to the inner mitochondrial membrane to continue cardiolipin synthesis. Fourth, magnesium-dependent phosphatidate cytidylyltransferase catalyzes the conversion of PA into CDP-diacylglycerol. Fifth, CDP-diacylglycerol--glycerol-3-phosphate 3-phosphatidyltransferase synthesizes phosphatidylglycerophosphate (PGP). Sixth, phosphatidylglycerophosphatase and protein-tyrosine phosphatase dephosphorylates PGP to form phosphatidylglycerol (PG). Last, cardiolipin synthase catalyzes the synthesis of cardiolipin by transferring a phosphatidyl group from a second CDP-diacylglycerol to PG. It requires a divalent metal cation cofactor. Newly synthesized cardiolipins undergo remodeling, a process carried out by the enzyme tafazzin. A mutated tafazzin gene disrupts this post-synthetic remodeling and causes Barth syndrome (BTHS), an X-linked human disease (PMID: 16973164). BTHS patients seem to lack acyl specificity and consequently, many potential cardiolipin species can exist (PMID: 16226238).

## Proteins
Phosphatidate cytidylyltransferase 2 (CDS2, O95674); Cardiolipin synthase (CRLS1, Q9UJA2); CDP-diacylglycerol--glycerol-3-phosphate 3-phosphatidyltransferase, mitochondrial (PGS1, Q32NB8); Glycerol-3-phosphate acyltransferase 1, mitochondrial (GPAM, Q9HCL2); Glycerol-3-phosphate dehydrogenase [NAD(+)], cytoplasmic (GPD1, P21695); Phosphatidylglycerophosphatase and protein-tyrosine phosphatase 1 (PTPMT1, Q8WUK0); 1-acyl-sn-glycerol-3-phosphate acyltransferase epsilon (AGPAT5, Q9NUQ2)

## Metabolites
Anteisopentadecanoyl-CoA; CDP-DG(i-13:0/a-15:0); CDP-DG(i-14:0/a-17:0); CL(i-13:0/a-15:0/i-14:0/a-17:0); Coenzyme A; Cytidine monophosphate; Cytidine triphosphate; Dihydroxyacetone phosphate; Glycerol 3-phosphate; Hydrogen Ion; Isotridecanoyl-CoA; LPA(i-13:0/0:0); NAD; NADH; PA(i-13:0/a-15:0); PG(i-13:0/a-15:0); PGP(i-13:0/a-15:0); Phosphate; Pyrophosphate; Water

## Steps
1. NADH + Dihydroxyacetone phosphate + Hydrogen Ion => NAD + Glycerol 3-phosphate; catalyst: Glycerol-3-phosphate dehydrogenase [NAD(+)], cytoplasmic (GPD1)
2. Isotridecanoyl-CoA + Glycerol 3-phosphate => Coenzyme A + LPA(i-13:0/0:0); catalyst: Glycerol-3-phosphate acyltransferase 1, mitochondrial (GPAM)
3. LPA(i-13:0/0:0) + Anteisopentadecanoyl-CoA => Coenzyme A + PA(i-13:0/a-15:0); catalyst: 1-acyl-sn-glycerol-3-phosphate acyltransferase epsilon (AGPAT5)
4. Cytidine triphosphate + PA(i-13:0/a-15:0) => CDP-DG(i-13:0/a-15:0) + Pyrophosphate; catalyst: Phosphatidate cytidylyltransferase 2 (CDS2); EC 2.7.7.41
5. CDP-DG(i-13:0/a-15:0) + Glycerol 3-phosphate => PGP(i-13:0/a-15:0) + Cytidine monophosphate; catalyst: CDP-diacylglycerol--glycerol-3-phosphate 3-phosphatidyltransferase, mitochondrial (PGS1); EC 2.7.8.5
6. PGP(i-13:0/a-15:0) + Water => PG(i-13:0/a-15:0) + Phosphate; catalyst: Phosphatidylglycerophosphatase and protein-tyrosine phosphatase 1 (PTPMT1)
7. CDP-DG(i-14:0/a-17:0) + PG(i-13:0/a-15:0) => Cytidine monophosphate + CL(i-13:0/a-15:0/i-14:0/a-17:0); catalyst: Cardiolipin synthase (CRLS1)

## Linked pathways
Glycolysis via Dihydroxyacetone phosphate

## References
PMID 16678169, PMID 21173190, PMID 22409430, PMID 18238778, PMID 16460752, PMID 24549054, PMID 7772607, PMID 14702039, PMID 17974005